Cardiolipin Biosynthesis CL(a-13:0/18:2(9Z,11Z)/i-12:0/i-18:0)[rac] (SMP0406590)

Organism: Mus musculus
Category: Metabolite Pathway / Metabolic

Summary:
Cardiolipin (CL) is an important component of the inner mitochondrial membrane where it constitutes about 20% of the total lipid composition. It is essential for the optimal function of numerous enzymes that are involved in mitochondrial energy metabolism (Wikipedia). Cardiolipin biosynthesis occurs mainly in the mitochondria, but there also exists an alternative synthesis route for CDP-diacylglycerol that takes place in the endoplasmic reticulum. This second route may supplement this pathway. All membrane-localized enzymes are coloured dark green in the image. First, dihydroxyacetone phosphate (or glycerone phosphate) from glycolysis is used by the cytosolic enzyme glycerol-3-phosphate dehydrogenase [NAD(+)] to synthesize sn-glycerol 3-phosphate. Second, the mitochondrial outer membrane enzyme glycerol-3-phosphate acyltransferase esterifies an acyl-group to the sn-1 position of sn-glycerol 3-phosphate to form 1-acyl-sn-glycerol 3-phosphate (lysophosphatidic acid or LPA). Third, the enzyme 1-acyl-sn-glycerol-3-phosphate acyltransferase converts LPA into phosphatidic acid (PA or 1,2-diacyl-sn-glycerol 3-phosphate) by esterifying an acyl-group to the sn-2 position of the glycerol backbone. PA is then transferred to the inner mitochondrial membrane to continue cardiolipin synthesis. Fourth, magnesium-dependent phosphatidate cytidylyltransferase catalyzes the conversion of PA into CDP-diacylglycerol. Fifth, CDP-diacylglycerol--glycerol-3-phosphate 3-phosphatidyltransferase synthesizes phosphatidylglycerophosphate (PGP). Sixth, phosphatidylglycerophosphatase and protein-tyrosine phosphatase dephosphorylates PGP to form phosphatidylglycerol (PG). Last, cardiolipin synthase catalyzes the synthesis of cardiolipin by transferring a phosphatidyl group from a second CDP-diacylglycerol to PG. It requires a divalent metal cation cofactor.

References:
PMID 3027100, PMID 3755721, PMID 3015943, PMID 1721057, PMID 16682971, PMID 16141072